Metabolic pathways - Shewanella oneidensis (part 2 of 8)
KEGG pathway son01100
Organism: Shewanella oneidensis (Prokaryotes > Bacteria > other Gammaproteobacteria > Shewanella)
The steps and any description are KEGG's general ones. This genome's genes are matched to them by orthology.

Pentose phosphate pathway (Pentose phosphate cycle) (module M00004, complete in this genome):
6. D-Ribose 5-phosphate + D-Xylulose 5-phosphate <=> Sedoheptulose 7-phosphate + D-Glyceraldehyde 3-phosphate. Sedoheptulose 7-phosphate + D-Glyceraldehyde 3-phosphate <=> D-Ribose 5-phosphate + D-Xylulose 5-phosphate (R01641, EC 2.2.1.1). Catalysed by transketolase: tkt (SO_0930).
7. Sedoheptulose 7-phosphate + D-Glyceraldehyde 3-phosphate <=> D-Erythrose 4-phosphate + D-Fructose 6-phosphate (R08575, EC 2.2.1.2). Catalysed by transaldolase: talB (SO_3546).
8. D-Erythrose 4-phosphate + D-Xylulose 5-phosphate <=> D-Fructose 6-phosphate + D-Glyceraldehyde 3-phosphate. D-Fructose 6-phosphate + D-Glyceraldehyde 3-phosphate <=> D-Erythrose 4-phosphate + D-Xylulose 5-phosphate (R01067, EC 2.2.1.1). Catalysed by transketolase: tkt.
9. D-Fructose 6-phosphate <=> alpha-D-Glucose 6-phosphate. alpha-D-Glucose 6-phosphate <=> D-Fructose 6-phosphate (R13199, EC 5.3.1.9). Catalysed by glucose-6-phosphate isomerase: pgi (SO_3547).
10. alpha-D-Glucose 6-phosphate <=> beta-D-Glucose 6-phosphate (R02739, EC 5.1.3.15, 5.3.1.9). Catalysed by glucose-6-phosphate 1-epimerase: SO_2769; glucose-6-phosphate isomerase: pgi.

Valine/isoleucine biosynthesis, pyruvate => valine / 2-oxobutanoate => isoleucine (module M00019, complete in this genome):
1. Pyruvate <=> (S)-2-Acetolactate. (S)-2-Acetolactate + CO2 <=> 2 Pyruvate (R00226, EC 2.2.1.6). Catalysed by acetolactate synthase I/II/III large subunit: ilvI (SO_2279), SO_3262, ilvG (SO_4347); acetolactate synthase I/III small subunit: ilvH (SO_2278); acetolactate synthase II small subunit: ilvM (SO_4346).
2. (S)-2-Acetolactate <=> 3-Hydroxy-3-methyl-2-oxobutanoic acid (R05071, EC 1.1.1.86). Catalysed by ketol-acid reductoisomerase: ilvC (SO_4349).
3. 3-Hydroxy-3-methyl-2-oxobutanoic acid => (R)-2,3-Dihydroxy-3-methylbutanoate. (R)-2,3-Dihydroxy-3-methylbutanoate + NADP+ <=> 3-Hydroxy-3-methyl-2-oxobutanoic acid + NADPH + H+ (R04440, EC 1.1.1.86). Catalysed by ketol-acid reductoisomerase: ilvC.
Alternative to steps 2-3: (S)-2-Acetolactate => (R)-2,3-Dihydroxy-3-methylbutanoate. (R)-2,3-Dihydroxy-3-methylbutanoate + NADP+ <=> (S)-2-Acetolactate + NADPH + H+ (R04439, EC 1.1.1.86). Catalysed by ketol-acid reductoisomerase: ilvC.
4. (R)-2,3-Dihydroxy-3-methylbutanoate <=> 3-Methyl-2-oxobutanoic acid. (R)-2,3-Dihydroxy-3-methylbutanoate <=> 3-Methyl-2-oxobutanoic acid + H2O (R04441, EC 4.2.1.9). Catalysed by dihydroxy-acid dehydratase: ilvD (SO_4345).
5. 3-Methyl-2-oxobutanoic acid <=> L-Valine. L-Valine + 2-Oxoglutarate <=> 3-Methyl-2-oxobutanoic acid + L-Glutamate (R01214, EC 2.6.1.42). Catalysed by branched-chain amino acid aminotransferase: ilvE (SO_0340).
6. New starting compound: 2-Oxobutanoate <=> (S)-2-Aceto-2-hydroxybutanoate. Pyruvate + 2-Oxobutanoate <=> (S)-2-Aceto-2-hydroxybutanoate + CO2 (R08648, EC 2.2.1.6). Catalysed by acetolactate synthase I/II/III large subunit: ilvI, SO_3262, ilvG; acetolactate synthase I/III small subunit: ilvH; acetolactate synthase II small subunit: ilvM.
7. (S)-2-Aceto-2-hydroxybutanoate <=> (R)-3-Hydroxy-3-methyl-2-oxopentanoate (R05069, EC 1.1.1.86). Catalysed by ketol-acid reductoisomerase: ilvC.
8. (R)-3-Hydroxy-3-methyl-2-oxopentanoate => (R)-2,3-Dihydroxy-3-methylpentanoate. (R)-2,3-Dihydroxy-3-methylpentanoate + NADP+ <=> (R)-3-Hydroxy-3-methyl-2-oxopentanoate + NADPH + H+ (R05068, EC 1.1.1.86). Catalysed by ketol-acid reductoisomerase: ilvC.
9. (R)-2,3-Dihydroxy-3-methylpentanoate <=> (S)-3-Methyl-2-oxopentanoic acid. (R)-2,3-Dihydroxy-3-methylpentanoate <=> (S)-3-Methyl-2-oxopentanoic acid + H2O (R05070, EC 4.2.1.9). Catalysed by dihydroxy-acid dehydratase: ilvD.
10. (S)-3-Methyl-2-oxopentanoic acid <=> L-Isoleucine. L-Isoleucine + 2-Oxoglutarate <=> (S)-3-Methyl-2-oxopentanoic acid + L-Glutamate (R02199, EC 2.6.1.42). Catalysed by branched-chain amino acid aminotransferase: ilvE.

Heme biosynthesis, plants and bacteria, glutamate => heme (module M00121, complete in this genome):
1. L-Glutamate <=> L-Glutamyl-tRNA(Glu). tRNA(Glu) + L-Glutamate + ATP <=> L-Glutamyl-tRNA(Glu) + Diphosphate + AMP (R05578, EC 6.1.1.17). Catalysed by glutamyl-tRNA synthetase: gltX (SO_3130).
2. L-Glutamyl-tRNA(Glu) <=> (S)-4-Amino-5-oxopentanoate. L-Glutamyl-tRNA(Glu) + NADPH + H+ <=> (S)-4-Amino-5-oxopentanoate + tRNA(Glu) + NADP+ (R04109, EC 1.2.1.70). Catalysed by glutamyl-tRNA reductase: hemA (SO_3834).
3. (S)-4-Amino-5-oxopentanoate <=> 5-Aminolevulinate. 5-Aminolevulinate <=> (S)-4-Amino-5-oxopentanoate (R02272, EC 5.4.3.8). Catalysed by glutamate-1-semialdehyde 2,1-aminomutase: hemL (SO_1300).
4. 5-Aminolevulinate <=> Porphobilinogen. 2 5-Aminolevulinate <=> Porphobilinogen + 2 H2O (R00036, EC 4.2.1.24). Catalysed by porphobilinogen synthase: hemB (SO_2587), hemB (SO_4208).
5. Porphobilinogen <=> Hydroxymethylbilane. 4 Porphobilinogen + H2O <=> Hydroxymethylbilane + 4 Ammonia (R00084, EC 2.5.1.61). Catalysed by hydroxymethylbilane synthase: hemC (SO_4313).
6. Hydroxymethylbilane <=> Uroporphyrinogen III. Hydroxymethylbilane <=> Uroporphyrinogen III + H2O (R03165, EC 4.2.1.75). Catalysed by uroporphyrinogen-III synthase: hemD (SO_4314).
7. Uroporphyrinogen III <=> Coproporphyrinogen III. Uroporphyrinogen III <=> Coproporphyrinogen III + 4 CO2 (R03197, EC 4.1.1.37). Catalysed by uroporphyrinogen decarboxylase: hemE (SO_0435).
8. Coproporphyrinogen III <=> Protoporphyrinogen IX. Coproporphyrinogen III + Oxygen <=> Protoporphyrinogen IX + 2 CO2 + 2 H2O (R03220, EC 1.3.3.3). Catalysed by coproporphyrinogen III oxidase: hemF (SO_0038). Alternatively: Coproporphyrinogen III + 2 S-Adenosyl-L-methionine <=> Protoporphyrinogen IX + 2 CO2 + 2 L-Methionine + 2 5'-Deoxyadenosine (R06895, EC 1.3.98.3). Catalysed by oxygen-independent coproporphyrinogen III oxidase: hemN (SO_4730).
9. Protoporphyrinogen IX <=> Protoporphyrin. Protoporphyrinogen IX + 3 Quinone <=> Protoporphyrin + 3 Hydroquinone (R09489, EC 1.3.5.3). Catalysed by menaquinone-dependent protoporphyrinogen oxidase: hemG (SO_0025), hemG (SO_0027), hemG (SO_3720).
10. Protoporphyrin <=> Heme. Protoporphyrin + Fe2+ <=> Heme + 2 H+ (R00310, EC 4.98.1.1). Catalysed by protoporphyrin/coproporphyrin ferrochelatase: hemH (SO_2019), hemH (SO_3348).

Histidine biosynthesis, PRPP => histidine (module M00026, complete in this genome):
1. 5-Phospho-alpha-D-ribose 1-diphosphate <=> 1-(5-Phospho-D-ribosyl)-ATP. 1-(5-Phospho-D-ribosyl)-ATP + Diphosphate <=> ATP + 5-Phospho-alpha-D-ribose 1-diphosphate (R01071, EC 2.4.2.17). Catalysed by ATP phosphoribosyltransferase: hisG (SO_2074).
2. 1-(5-Phospho-D-ribosyl)-ATP <=> Phosphoribosyl-AMP. 1-(5-Phospho-D-ribosyl)-ATP + H2O <=> Phosphoribosyl-AMP + Diphosphate (R04035, EC 3.6.1.31). Catalysed by phosphoribosyl-AMP cyclohydrolase / phosphoribosyl-ATP pyrophosphohydrolase: hisIE (SO_2067).
3. Phosphoribosyl-AMP <=> 5-(5-Phospho-D-ribosylaminoformimino)-1-(5-phosphoribosyl)-imidazole-4-carboxamide. Phosphoribosyl-AMP + H2O <=> 5-(5-Phospho-D-ribosylaminoformimino)-1-(5-phosphoribosyl)-imidazole-4-carboxamide (R04037, EC 3.5.4.19). Catalysed by phosphoribosyl-AMP cyclohydrolase / phosphoribosyl-ATP pyrophosphohydrolase: hisIE.
4. 5-(5-Phospho-D-ribosylaminoformimino)-1-(5-phosphoribosyl)-imidazole-4-carboxamide <=> N-(5'-Phospho-D-1'-ribulosylformimino)-5-amino-1-(5''-phospho-D-ribosyl)-4-imidazolecarboxamide (R04640, EC 5.3.1.16). Catalysed by phosphoribosylformimino-5-aminoimidazole carboxamide ribotide isomerase: hisA (SO_2069).
5. N-(5'-Phospho-D-1'-ribulosylformimino)-5-amino-1-(5''-phospho-D-ribosyl)-4-imidazolecarboxamide <=> D-erythro-1-(Imidazol-4-yl)glycerol 3-phosphate. N-(5'-Phospho-D-1'-ribulosylformimino)-5-amino-1-(5''-phospho-D-ribosyl)-4-imidazolecarboxamide + L-Glutamine <=> D-erythro-1-(Imidazol-4-yl)glycerol 3-phosphate + 1-(5'-Phosphoribosyl)-5-amino-4-imidazolecarboxamide + L-Glutamate (R04558, EC 4.3.2.10). Catalysed by imidazole glycerol-phosphate synthase subunit HisF: hisF (SO_2068); imidazole glycerol-phosphate synthase subunit HisH: hisH (SO_2070).
6. D-erythro-1-(Imidazol-4-yl)glycerol 3-phosphate <=> 3-(Imidazol-4-yl)-2-oxopropyl phosphate. D-erythro-1-(Imidazol-4-yl)glycerol 3-phosphate <=> 3-(Imidazol-4-yl)-2-oxopropyl phosphate + H2O (R03457, EC 4.2.1.19). Catalysed by imidazoleglycerol-phosphate dehydratase / histidinol-phosphatase: hisB (SO_2071).
7. 3-(Imidazol-4-yl)-2-oxopropyl phosphate <=> L-Histidinol phosphate. L-Histidinol phosphate + 2-Oxoglutarate <=> 3-(Imidazol-4-yl)-2-oxopropyl phosphate + L-Glutamate (R03243, EC 2.6.1.9). Catalysed by histidinol-phosphate aminotransferase: hisC (SO_2072).
8. L-Histidinol phosphate <=> L-Histidinol. L-Histidinol phosphate + H2O <=> L-Histidinol + Orthophosphate (R03013, EC 3.1.3.15). Catalysed by imidazoleglycerol-phosphate dehydratase / histidinol-phosphatase: hisB.
9. L-Histidinol <=> L-Histidinal. L-Histidinol + NAD+ <=> L-Histidinal + NADH + H+ (R03012, EC 1.1.1.23). Catalysed by histidinol dehydrogenase: hisD (SO_2073).
10. L-Histidinal <=> L-Histidine. L-Histidinal + H2O + NAD+ <=> L-Histidine + NADH + H+ (R01163, EC 1.1.1.23). Catalysed by histidinol dehydrogenase: hisD.

KDO2-lipid A biosynthesis, Raetz pathway, LpxL-LpxM type (module M00060, complete in this genome):
1. UDP-N-acetyl-alpha-D-glucosamine <=> UDP-3-O-(3-hydroxytetradecanoyl)-N-acetylglucosamine. (3R)-3-Hydroxytetradecanoyl-[acyl-carrier protein] + UDP-N-acetyl-alpha-D-glucosamine <=> Acyl-carrier protein + UDP-3-O-(3-hydroxytetradecanoyl)-N-acetylglucosamine (R04567, EC 2.3.1.129). Catalysed by UDP-N-acetylglucosamine acyltransferase: lpxA (SO_1641).
2. UDP-3-O-(3-hydroxytetradecanoyl)-N-acetylglucosamine <=> UDP-3-O-(3-hydroxytetradecanoyl)-D-glucosamine. UDP-3-O-(3-hydroxytetradecanoyl)-N-acetylglucosamine + H2O <=> UDP-3-O-(3-hydroxytetradecanoyl)-D-glucosamine + Acetate (R04587, EC 3.5.1.108). Catalysed by UDP-3-O-[3-hydroxymyristoyl] N-acetylglucosamine deacetylase: lpxC (SO_4214).
3. UDP-3-O-(3-hydroxytetradecanoyl)-D-glucosamine <=> UDP-2,3-bis(3-hydroxytetradecanoyl)glucosamine. UDP-3-O-(3-hydroxytetradecanoyl)-D-glucosamine + (3R)-3-Hydroxytetradecanoyl-[acyl-carrier protein] <=> UDP-2,3-bis(3-hydroxytetradecanoyl)glucosamine + Acyl-carrier protein (R04550, EC 2.3.1.191). Catalysed by UDP-3-O-[3-hydroxymyristoyl] glucosamine N-acyltransferase: lpxD (SO_1639).
4. UDP-2,3-bis(3-hydroxytetradecanoyl)glucosamine <=> Lipid X. UDP-2,3-bis(3-hydroxytetradecanoyl)glucosamine + H2O <=> UMP + Lipid X (R04549, EC 3.6.1.54). Catalysed by UDP-2,3-diacylglucosamine hydrolase: lpxH (SO_1789).
5. UDP-2,3-bis(3-hydroxytetradecanoyl)glucosamine + Lipid X <=> Lipid A disaccharide. UDP-2,3-bis(3-hydroxytetradecanoyl)glucosamine + Lipid X <=> UDP + Lipid A disaccharide (R04606, EC 2.4.1.182). Catalysed by lipid-A-disaccharide synthase: lpxB (SO_1642).
6. Lipid A disaccharide <=> 2,3,2'3'-Tetrakis(3-hydroxytetradecanoyl)-D-glucosaminyl-1,6-beta-D-glucosamine 1,4'-bisphosphate. ATP + Lipid A disaccharide <=> ADP + 2,3,2'3'-Tetrakis(3-hydroxytetradecanoyl)-D-glucosaminyl-1,6-beta-D-glucosamine 1,4'-bisphosphate (R04657, EC 2.7.1.130). Catalysed by tetraacyldisaccharide 4'-kinase: lpxK (SO_2801).
7. 2,3,2'3'-Tetrakis(3-hydroxytetradecanoyl)-D-glucosaminyl-1,6-beta-D-glucosamine 1,4'-bisphosphate <=> 3-Deoxy-D-manno-octulosonyl-lipid IV(A). 2,3,2'3'-Tetrakis(3-hydroxytetradecanoyl)-D-glucosaminyl-1,6-beta-D-glucosamine 1,4'-bisphosphate + CMP-3-deoxy-D-manno-octulosonate <=> 3-Deoxy-D-manno-octulosonyl-lipid IV(A) + CMP (R04658, EC 2.4.99.12). Catalysed by 3-deoxy-D-manno-octulosonic-acid transferase: kdtA (SO_4676).
8. 3-Deoxy-D-manno-octulosonyl-lipid IV(A) <=> KDO2-lipid IVA. 3-Deoxy-D-manno-octulosonyl-lipid IV(A) + CMP-3-deoxy-D-manno-octulosonate <=> KDO2-lipid IVA + CMP (R05074, EC 2.4.99.13). Catalysed by 3-deoxy-D-manno-octulosonic-acid transferase: kdtA.
9. KDO2-lipid IVA <=> Lauroyl-KDO2-lipid IV(A). Dodecanoyl-[acyl-carrier protein] + KDO2-lipid IVA <=> Lauroyl-KDO2-lipid IV(A) + Acyl-carrier protein (R05146, EC 2.3.1.241). Catalysed by Kdo2-lipid IVA lauroyltransferase/acyltransferase: lpxL (SO_3746).
10. Lauroyl-KDO2-lipid IV(A) <=> KDO2-lipid A. Tetradecanoyl-[acp] + Lauroyl-KDO2-lipid IV(A) <=> KDO2-lipid A + Acyl-carrier protein (R05075, EC 2.3.1.243). Catalysed by lauroyl-Kdo2-lipid IVA myristoyltransferase: lpxM (SO_2088).

Lysine biosynthesis, succinyl-DAP pathway, aspartate => lysine (module M00016, complete in this genome):
1. L-Aspartate <=> 4-Phospho-L-aspartate. ATP + L-Aspartate <=> ADP + 4-Phospho-L-aspartate (R00480, EC 2.7.2.4). Catalysed by aspartate kinase: SO_3427, lysC (SO_3986); bifunctional aspartokinase / homoserine dehydrogenase 1: thrA (SO_3415); bifunctional aspartokinase / homoserine dehydrogenase 2: metL (SO_4055).
2. 4-Phospho-L-aspartate <=> L-Aspartate 4-semialdehyde. L-Aspartate 4-semialdehyde + Orthophosphate + NADP+ <=> 4-Phospho-L-aspartate + NADPH + H+ (R02291, EC 1.2.1.11). Catalysed by aspartate-semialdehyde dehydrogenase: asd (SO_3070).
3. L-Aspartate 4-semialdehyde <=> (2S,4S)-4-Hydroxy-2,3,4,5-tetrahydrodipicolinate. L-Aspartate 4-semialdehyde + Pyruvate <=> (2S,4S)-4-Hydroxy-2,3,4,5-tetrahydrodipicolinate + H2O (R10147, EC 4.3.3.7). Catalysed by 4-hydroxy-tetrahydrodipicolinate synthase: dapA (SO_1879).
4. (2S,4S)-4-Hydroxy-2,3,4,5-tetrahydrodipicolinate <=> 2,3,4,5-Tetrahydrodipicolinate. 2,3,4,5-Tetrahydrodipicolinate + NAD+ + H2O <=> (2S,4S)-4-Hydroxy-2,3,4,5-tetrahydrodipicolinate + NADH + H+ (R04198, EC 1.17.1.8). Catalysed by 4-hydroxy-tetrahydrodipicolinate reductase: dapB (SO_1140). Alternatively: 2,3,4,5-Tetrahydrodipicolinate + NADP+ + H2O <=> (2S,4S)-4-Hydroxy-2,3,4,5-tetrahydrodipicolinate + NADPH + H+ (R04199, EC 1.17.1.8). Catalysed by 4-hydroxy-tetrahydrodipicolinate reductase: dapB.
5. 2,3,4,5-Tetrahydrodipicolinate <=> N-Succinyl-2-L-amino-6-oxoheptanedioate. Succinyl-CoA + 2,3,4,5-Tetrahydrodipicolinate + H2O <=> CoA + N-Succinyl-2-L-amino-6-oxoheptanedioate (R04365, EC 2.3.1.117). Catalysed by 2,3,4,5-tetrahydropyridine-2,6-dicarboxylate N-succinyltransferase: dapD (SO_1625).
6. N-Succinyl-2-L-amino-6-oxoheptanedioate <=> N-Succinyl-LL-2,6-diaminoheptanedioate. N-Succinyl-LL-2,6-diaminoheptanedioate + 2-Oxoglutarate <=> N-Succinyl-2-L-amino-6-oxoheptanedioate + L-Glutamate (R04475, EC 2.6.1.17). Catalysed by acetylornithine/N-succinyldiaminopimelate aminotransferase: argD (SO_0617).
7. N-Succinyl-LL-2,6-diaminoheptanedioate <=> LL-2,6-Diaminoheptanedioate. N-Succinyl-LL-2,6-diaminoheptanedioate + H2O <=> Succinate + LL-2,6-Diaminoheptanedioate (R02734, EC 3.5.1.18). Catalysed by succinyl-diaminopimelate desuccinylase: dapE (SO_2471).
8. LL-2,6-Diaminoheptanedioate <=> meso-2,6-Diaminoheptanedioate (R02735, EC 5.1.1.7). Catalysed by diaminopimelate epimerase: dapF (SO_4308).
9. meso-2,6-Diaminoheptanedioate <=> L-Lysine. meso-2,6-Diaminoheptanedioate <=> L-Lysine + CO2 (R00451, EC 4.1.1.20). Catalysed by diaminopimelate decarboxylase: lysA (SO_4309).

Methionine biosynthesis, aspartate => homoserine => methionine (module M00017, complete in this genome):
1. L-Aspartate <=> 4-Phospho-L-aspartate. Reaction R00480 (SO_3427, lysC, thrA, metL), as in step 1 of module M00016.
2. 4-Phospho-L-aspartate <=> L-Aspartate 4-semialdehyde. Reaction R02291 (asd), as in step 2 of module M00016.
3. L-Aspartate 4-semialdehyde <=> L-Homoserine. L-Homoserine + NAD+ <=> L-Aspartate 4-semialdehyde + NADH + H+ (R01773, EC 1.1.1.3). Catalysed by bifunctional aspartokinase / homoserine dehydrogenase 1: thrA; bifunctional aspartokinase / homoserine dehydrogenase 2: metL. Alternatively: L-Homoserine + NADP+ <=> L-Aspartate 4-semialdehyde + NADPH + H+ (R01775, EC 1.1.1.3). Catalysed by bifunctional aspartokinase / homoserine dehydrogenase 1: thrA; bifunctional aspartokinase / homoserine dehydrogenase 2: metL.
4. L-Homoserine <=> O-Succinyl-L-homoserine. Succinyl-CoA + L-Homoserine <=> CoA + O-Succinyl-L-homoserine (R01777, EC 2.3.1.46). Catalysed by homoserine O-succinyltransferase/O-acetyltransferase: metA (SO_1676).
5. O-Succinyl-L-homoserine <=> L-Cystathionine. O-Succinyl-L-homoserine + L-Cysteine <=> L-Cystathionine + Succinate (R03260, EC 2.5.1.48). Catalysed by cystathionine gamma-synthase: metB (SO_4056).
6. From the product of step 3: L-Homoserine <=> O-Phospho-L-homoserine. ATP + L-Homoserine <=> ADP + O-Phospho-L-homoserine (R01771, EC 2.7.1.39). Catalysed by homoserine kinase: thrB (SO_3414).
7. O-Phospho-L-homoserine <=> L-Cystathionine. Reaction R13363. No gene is listed for this step.
8. L-Cystathionine <=> L-Homocysteine. L-Cystathionine + H2O <=> L-Homocysteine + Ammonia + Pyruvate (R01286, EC 4.4.1.13). Catalysed by cysteine-S-conjugate beta-lyase: metC (SO_2191).
9. L-Homocysteine <=> L-Methionine. 5-Methyltetrahydrofolate + L-Homocysteine <=> Tetrahydrofolate + L-Methionine (R00946, EC 2.1.1.13). Catalysed by 5-methyltetrahydrofolate--homocysteine methyltransferase: metH (SO_1030). Alternatively: 5-Methyltetrahydropteroyltri-L-glutamate + L-Homocysteine <=> Tetrahydropteroyltri-L-glutamate + L-Methionine (R04405, EC 2.1.1.14). Catalysed by 5-methyltetrahydropteroyltriglutamate--homocysteine methyltransferase: metE (SO_0818).

Cobalamin biosynthesis, cobyrinate a,c-diamide => cobalamin (module M00122, complete in this genome):
1. Cob(II)yrinate a,c diamide <=> Adenosyl cobyrinate a,c diamide. 2 ATP + 2 Cob(II)yrinate a,c diamide + [Reduced NADPH---hemoprotein reductase] <=> 2 Triphosphate + 2 Adenosyl cobyrinate a,c diamide + [Oxidized NADPH---hemoprotein reductase] (R12184, EC 2.5.1.17). Catalysed by cob(I)alamin adenosyltransferase: cobO (SO_1039).
2. Adenosyl cobyrinate a,c diamide <=> Adenosyl cobyrinate hexaamide. Adenosyl cobyrinate a,c diamide + 4 L-Glutamine + 4 ATP + 4 H2O <=> Adenosyl cobyrinate hexaamide + 4 L-Glutamate + 4 Orthophosphate + 4 ADP (R05225, EC 6.3.5.10). Catalysed by adenosylcobyric acid synthase: cobQ (SO_1038).
3. Adenosyl cobyrinate hexaamide <=> Adenosyl cobinamide. ATP + Adenosyl cobyrinate hexaamide + (R)-1-Aminopropan-2-ol <=> ADP + Orthophosphate + Adenosyl cobinamide (R07302, EC 6.3.1.10). Catalysed by adenosylcobinamide-phosphate synthase: cobD (SO_1321).
4. Adenosyl cobinamide <=> Adenosyl cobinamide phosphate. Adenosyl cobinamide + ATP <=> Adenosyl cobinamide phosphate + ADP (R05221, EC 2.7.1.156). Catalysed by adenosylcobinamide kinase / adenosylcobinamide-phosphate guanylyltransferase: cobU (SO_1037). Alternatively: Adenosyl cobinamide + GTP <=> Adenosyl cobinamide phosphate + GDP (R06558, EC 2.7.1.156). Catalysed by adenosylcobinamide kinase / adenosylcobinamide-phosphate guanylyltransferase: cobU.
Alternative to steps 3-4: Adenosyl cobyrinate hexaamide <=> Adenosyl cobinamide phosphate. Adenosyl cobyrinate hexaamide + D-1-Aminopropan-2-ol O-phosphate + ATP <=> Adenosyl cobinamide phosphate + ADP + Orthophosphate (R06529, EC 6.3.1.10). Catalysed by adenosylcobinamide-phosphate synthase: cobD.
5. Adenosyl cobinamide phosphate <=> Adenosine-GDP-cobinamide. Adenosyl cobinamide phosphate + GTP <=> Adenosine-GDP-cobinamide + Diphosphate (R05222, EC 2.7.7.62). Catalysed by adenosylcobinamide kinase / adenosylcobinamide-phosphate guanylyltransferase: cobU.
6. New starting compound: Dimethylbenzimidazole <=> N1-(5-Phospho-alpha-D-ribosyl)-5,6-dimethylbenzimidazole. Nicotinate D-ribonucleotide + Dimethylbenzimidazole <=> Nicotinate + N1-(5-Phospho-alpha-D-ribosyl)-5,6-dimethylbenzimidazole + H+ (R04148, EC 2.4.2.21). Catalysed by nicotinate-nucleotide--dimethylbenzimidazole phosphoribosyltransferase: cobT (SO_1035).
7. N1-(5-Phospho-alpha-D-ribosyl)-5,6-dimethylbenzimidazole <=> alpha-Ribazole. N1-(5-Phospho-alpha-D-ribosyl)-5,6-dimethylbenzimidazole + H2O <=> alpha-Ribazole + Orthophosphate (R04594, EC 3.1.3.73). Catalysed by alpha-ribazole phosphatase: cobC (SO_1031).
8. Adenosine-GDP-cobinamide + alpha-Ribazole <=> Cobamide coenzyme. Cobamide coenzyme + GMP <=> Adenosine-GDP-cobinamide + alpha-Ribazole (R05223, EC 2.7.8.26). Catalysed by adenosylcobinamide-GDP ribazoletransferase: cobS (SO_1036).

Riboflavin biosynthesis, plants and bacteria, GTP => riboflavin/FMN/FAD (module M00125, complete in this genome):
1. GTP <=> 2,5-Diamino-6-(5-phospho-D-ribosylamino)pyrimidin-4(3H)-one. GTP + 4 H2O <=> Formate + 2,5-Diamino-6-(5-phospho-D-ribosylamino)pyrimidin-4(3H)-one + 2 Orthophosphate (R00425, EC 3.5.4.25). Catalysed by GTP cyclohydrolase II: ribA (SO_2831); 3,4-dihydroxy 2-butanone 4-phosphate synthase / GTP cyclohydrolase II: ribBA (SO_3467).
2. 2,5-Diamino-6-(5-phospho-D-ribosylamino)pyrimidin-4(3H)-one <=> 5-Amino-6-(5'-phosphoribosylamino)uracil. 2,5-Diamino-6-(5-phospho-D-ribosylamino)pyrimidin-4(3H)-one + H2O <=> 5-Amino-6-(5'-phosphoribosylamino)uracil + Ammonia (R03459, EC 3.5.4.26). Catalysed by diaminohydroxyphosphoribosylaminopyrimidine deaminase / 5-amino-6-(5-phosphoribosylamino)uracil reductase: ribD (SO_3469).
3. 5-Amino-6-(5'-phosphoribosylamino)uracil <=> 5-Amino-6-(5'-phospho-D-ribitylamino)uracil. 5-Amino-6-(5'-phospho-D-ribitylamino)uracil + NADP+ <=> 5-Amino-6-(5'-phosphoribosylamino)uracil + NADPH + H+ (R03458, EC 1.1.1.193). Catalysed by diaminohydroxyphosphoribosylaminopyrimidine deaminase / 5-amino-6-(5-phosphoribosylamino)uracil reductase: ribD.
4. 5-Amino-6-(5'-phospho-D-ribitylamino)uracil <=> 5-Amino-6-(1-D-ribitylamino)uracil. 5-Amino-6-(5'-phospho-D-ribitylamino)uracil + H2O <=> 5-Amino-6-(1-D-ribitylamino)uracil + Orthophosphate (R07280, EC 3.1.3.104). Catalysed by FMN hydrolase / 5-amino-6-(5-phospho-D-ribitylamino)uracil phosphatase: SO_4305.
5. New starting compound: D-Ribulose 5-phosphate <=> L-3,4-Dihydroxybutan-2-one 4-phosphate. D-Ribulose 5-phosphate <=> L-3,4-Dihydroxybutan-2-one 4-phosphate + Formate (R07281, EC 4.1.99.12). Catalysed by 3,4-dihydroxy 2-butanone 4-phosphate synthase: ribB (SO_0142); 3,4-dihydroxy 2-butanone 4-phosphate synthase / GTP cyclohydrolase II: ribBA.
6. 5-Amino-6-(1-D-ribitylamino)uracil + L-3,4-Dihydroxybutan-2-one 4-phosphate <=> 6,7-Dimethyl-8-(D-ribityl)lumazine. 5-Amino-6-(1-D-ribitylamino)uracil + L-3,4-Dihydroxybutan-2-one 4-phosphate <=> 6,7-Dimethyl-8-(D-ribityl)lumazine + 2 H2O + Orthophosphate (R04457, EC 2.5.1.78). Catalysed by 6,7-dimethyl-8-ribityllumazine synthase: ribE (SO_3466).
7. 6,7-Dimethyl-8-(D-ribityl)lumazine <=> Riboflavin. 2 6,7-Dimethyl-8-(D-ribityl)lumazine <=> Riboflavin + 5-Amino-6-(1-D-ribitylamino)uracil (R00066, EC 2.5.1.9). Catalysed by riboflavin synthase: ribC (SO_2296), SO_3468.
8. Riboflavin <=> FMN. ATP + Riboflavin <=> ADP + FMN (R00549, EC 2.7.1.26). Catalysed by riboflavin kinase / FMN adenylyltransferase: ribF (SO_3533).
9. FMN <=> FAD. ATP + FMN <=> Diphosphate + FAD (R00161, EC 2.7.7.2). Catalysed by riboflavin kinase / FMN adenylyltransferase: ribF.

Leucine degradation, leucine => acetoacetate + acetyl-CoA (module M00036, complete in this genome):
1. L-Leucine <=> 4-Methyl-2-oxopentanoate. L-Leucine + 2-Oxoglutarate <=> 4-Methyl-2-oxopentanoate + L-Glutamate (R01090, EC 2.6.1.42). Catalysed by branched-chain amino acid aminotransferase: ilvE.
2. 4-Methyl-2-oxopentanoate + Enzyme N6-(lipoyl)lysine => [Dihydrolipoyllysine-residue (2-methylpropanoyl)transferase] S-(3-methylbutanoyl)dihydrolipoyllysine. 4-Methyl-2-oxopentanoate + Thiamin diphosphate <=> 3-Methyl-1-hydroxybutyl-ThPP + CO2 (R07601, EC 1.2.4.4). Catalysed by 2-oxoisovalerate dehydrogenase E1 component subunit alpha: bkdA1 (SO_2339); 2-oxoisovalerate dehydrogenase E1 component subunit beta: bkdA2 (SO_2340). Then: 3-Methyl-1-hydroxybutyl-ThPP + Enzyme N6-(lipoyl)lysine <=> [Dihydrolipoyllysine-residue (2-methylpropanoyl)transferase] S-(3-methylbutanoyl)dihydrolipoyllysine + Thiamin diphosphate (R07602, EC 1.2.4.4). Catalysed by 2-oxoisovalerate dehydrogenase E1 component subunit alpha: bkdA1; 2-oxoisovalerate dehydrogenase E1 component subunit beta: bkdA2.
3. [Dihydrolipoyllysine-residue (2-methylpropanoyl)transferase] S-(3-methylbutanoyl)dihydrolipoyllysine <=> 3-Methylbutanoyl-CoA + Enzyme N6-(dihydrolipoyl)lysine. 3-Methylbutanoyl-CoA + Enzyme N6-(dihydrolipoyl)lysine <=> CoA + [Dihydrolipoyllysine-residue (2-methylpropanoyl)transferase] S-(3-methylbutanoyl)dihydrolipoyllysine (R04097, EC 2.3.1.168). Catalysed by 2-oxoisovalerate dehydrogenase E2 component (dihydrolipoyl transacylase): bkdB (SO_2341).
4. Enzyme N6-(dihydrolipoyl)lysine <=> Enzyme N6-(lipoyl)lysine. Reaction R07618 (lpdA), as in step 6 of module M00009.
5. From the product of step 3: 3-Methylbutanoyl-CoA <=> 3-Methylcrotonyl-CoA. 3-Methylbutanoyl-CoA + FAD <=> 3-Methylcrotonyl-CoA + FADH2 (R04095, EC 1.3.8.4). Catalysed by isovaleryl-CoA dehydrogenase: liuA (SO_1897).
6. 3-Methylcrotonyl-CoA <=> 3-Methylglutaconyl-CoA. ATP + 3-Methylcrotonyl-CoA + HCO3- <=> ADP + Orthophosphate + 3-Methylglutaconyl-CoA (R04138, EC 6.4.1.4). Catalysed by 3-methylcrotonyl-CoA carboxylase alpha subunit: liuD (SO_1894); 3-methylcrotonyl-CoA carboxylase beta subunit: liuB (SO_1896).
7. 3-Methylglutaconyl-CoA <=> (S)-3-Hydroxy-3-methylglutaryl-CoA. (S)-3-Hydroxy-3-methylglutaryl-CoA <=> 3-Methylglutaconyl-CoA + H2O (R02085, EC 4.2.1.18). Catalysed by methylglutaconyl-CoA hydratase: liuC (SO_1895).
8. (S)-3-Hydroxy-3-methylglutaryl-CoA <=> Acetoacetate. (S)-3-Hydroxy-3-methylglutaryl-CoA <=> Acetyl-CoA + Acetoacetate (R01360, EC 4.1.3.4). Catalysed by hydroxymethylglutaryl-CoA lyase: liuE (SO_1893).

Menaquinone biosynthesis, chorismate (+ polyprenyl-PP) => menaquinol (module M00116, complete in this genome):
1. Chorismate <=> Isochorismate (R01717, EC 5.4.4.2). Catalysed by menaquinone-specific isochorismate synthase: menF (SO_4713).
2. Isochorismate <=> 2-Succinyl-5-enolpyruvyl-6-hydroxy-3-cyclohexene-1-carboxylate. Isochorismate + 2-Oxoglutarate <=> 2-Succinyl-5-enolpyruvyl-6-hydroxy-3-cyclohexene-1-carboxylate + CO2 (R08165, EC 2.2.1.9). Catalysed by 2-succinyl-5-enolpyruvyl-6-hydroxy-3-cyclohexene-1-carboxylate synthase: menD (SO_4573).
3. 2-Succinyl-5-enolpyruvyl-6-hydroxy-3-cyclohexene-1-carboxylate <=> (1R,6R)-6-Hydroxy-2-succinylcyclohexa-2,4-diene-1-carboxylate. 2-Succinyl-5-enolpyruvyl-6-hydroxy-3-cyclohexene-1-carboxylate <=> (1R,6R)-6-Hydroxy-2-succinylcyclohexa-2,4-diene-1-carboxylate + Pyruvate (R08166, EC 4.2.99.20). Catalysed by 2-succinyl-6-hydroxy-2,4-cyclohexadiene-1-carboxylate synthase: menH (SO_4574).
4. (1R,6R)-6-Hydroxy-2-succinylcyclohexa-2,4-diene-1-carboxylate <=> 2-Succinylbenzoate. 2-Succinylbenzoate + H2O <=> (1R,6R)-6-Hydroxy-2-succinylcyclohexa-2,4-diene-1-carboxylate (R04031, EC 4.2.1.113). Catalysed by o-succinylbenzoate synthase: menC (SO_4575).
5. 2-Succinylbenzoate <=> 2-Succinylbenzoyl-CoA. ATP + 2-Succinylbenzoate + CoA <=> AMP + Diphosphate + 2-Succinylbenzoyl-CoA (R04030, EC 6.2.1.26). Catalysed by o-succinylbenzoate---CoA ligase: menE (SO_4576).
6. 2-Succinylbenzoyl-CoA <=> 1,4-Dihydroxy-2-naphthoyl-CoA. 2-Succinylbenzoyl-CoA <=> 1,4-Dihydroxy-2-naphthoyl-CoA + H2O (R07263, EC 4.1.3.36). Catalysed by naphthoate synthase: menB (SO_4739).
7. 1,4-Dihydroxy-2-naphthoyl-CoA <=> 1,4-Dihydroxy-2-naphthoate. 1,4-Dihydroxy-2-naphthoyl-CoA + H2O <=> 1,4-Dihydroxy-2-naphthoate + CoA (R07262, EC 3.1.2.28). Catalysed by 1,4-dihydroxy-2-naphthoyl-CoA hydrolase: SO_1068.
8. 1,4-Dihydroxy-2-naphthoate + all-trans-Polyprenyl diphosphate <=> Demethylmenaquinol. all-trans-Polyprenyl diphosphate + 1,4-Dihydroxy-2-naphthoate <=> Demethylmenaquinol + Diphosphate + CO2 (R10757, EC 2.5.1.74). Catalysed by 1,4-dihydroxy-2-naphthoate polyprenyltransferase: menA (SO_1910).
9. Demethylmenaquinol <=> Menaquinol. Demethylmenaquinol + S-Adenosyl-L-methionine <=> Menaquinol + S-Adenosyl-L-homocysteine (R09736, EC 2.1.1.163). Catalysed by demethylmenaquinone methyltransferase / 2-methoxy-6-polyprenyl-1,4-benzoquinol methylase: ubiE (SO_4199).

Ubiquinone biosynthesis, prokaryotes, chorismate (+ polyprenyl-PP) => ubiquinol (module M00117, complete in this genome):
1. Chorismate <=> 4-Hydroxybenzoate. 4-Hydroxybenzoate + Pyruvate <=> Chorismate (R01302, EC 4.1.3.40). Catalysed by chorismate lyase: ubiC (SO_0131).
2. 4-Hydroxybenzoate + all-trans-Polyprenyl diphosphate <=> 4-Hydroxy-3-polyprenylbenzoate. all-trans-Polyprenyl diphosphate + 4-Hydroxybenzoate <=> 4-Hydroxy-3-polyprenylbenzoate + Diphosphate (R05000, EC 2.5.1.39). Catalysed by 4-hydroxybenzoate polyprenyltransferase: ubiA (SO_0468).
3. 4-Hydroxy-3-polyprenylbenzoate <=> 2-Polyprenylphenol. 2-Polyprenylphenol + CO2 <=> 4-Hydroxy-3-polyprenylbenzoate (R04985, EC 4.1.1.98). Catalysed by 4-hydroxy-3-polyprenylbenzoate decarboxylase: ubiD (SO_0506); flavin prenyltransferase: ubiX (SO_3804).
4. 2-Polyprenylphenol <=> 2-Polyprenyl-6-hydroxyphenol. 2-Polyprenylphenol + NADPH + H+ + Oxygen <=> 2-Polyprenyl-6-hydroxyphenol + NADP+ + H2O (R08768, EC 1.14.13.240). Catalysed by 2-polyprenylphenol 6-hydroxylase: visC (SO_0778).
5. 2-Polyprenyl-6-hydroxyphenol <=> 2-Polyprenyl-6-methoxyphenol. 2-Polyprenyl-6-hydroxyphenol + S-Adenosyl-L-methionine <=> 2-Polyprenyl-6-methoxyphenol + S-Adenosyl-L-homocysteine (R08769, EC 2.1.1.222). Catalysed by 2-polyprenyl-6-hydroxyphenyl methylase / 3-demethylubiquinone-9 3-methyltransferase: ubiG (SO_2413).
6. 2-Polyprenyl-6-methoxyphenol <=> 2-Methoxy-6-all-trans-polyprenyl-1,4-benzoquinol. 2-Polyprenyl-6-methoxyphenol + Oxygen <=> 2-Methoxy-6-all-trans-polyprenyl-1,4-benzoquinol + H2O (R12658, EC 1.14.13.-). Catalysed by 2-octaprenyl-6-methoxyphenol hydroxylase: ubiH (SO_0777).
